One subsystem of Gut microbiome atlas model msp_0193, a genome-scale metabolic model of [Clostridium] scindens 1 (metagenomic species pangenome msp_0193): 8 reactions.
The model file names no subsystems; reactions are grouped by the subsystem or pathway that their identifiers have in BiGG, VMH, KEGG or MetaCyc, so a group may be only a fragment of its pathway.

1. L-Tryptophan:oxygen 2-oxidoreductase(decarboxylating), EC 1.13.12.3
   O2 + L-Tryptophan => H2O + CO2 + Indole-3-acetamide  (cytosol)

2. N-Formylanthranilate amidohydrolase, EC 3.5.1.9
   H2O + Formylanthranilate <=> Formate + H+ + Anthranilate  (cytosol)

3. N-Formyl-L-kynurenine amidohydrolase, EC 3.5.1.9
   H2O + N-Formylkynurenine <=> Formate + H+ + L-Kynurenine  (cytosol)

4. Aryl-formylamine amidohydrolase, EC 3.5.1.9
   H2O + 5-Hydroxy-N-formylkynurenine <=> Formate + H+ + 5-Hydroxykynurenine  (cytosol)

5. L-Kynurenine:2-oxoglutarate aminotransferase, EC 2.6.1.7
   2-Oxoglutarate + L-Kynurenine <=> L-Glutamate + 4-(2-Aminophenyl)-2,4-dioxobutanoate  (cytosol)

6. 3-Hydroxy-L-kynurenine:2-oxoglutarate aminotransferase, EC 2.6.1.7
   2-Oxoglutarate + 3-Hydroxy-L-kynurenine <=> L-Glutamate + 4-(2-Amino-3-hydroxyphenyl)-2,4-dioxobutanoate  (cytosol)

7. Indole-3-acetaldehyde:NAD+ oxidoreductase, EC 1.2.1.3
   H2O + NAD + Indoleacetaldehyde => NADH + 2 H+ + Indoleacetate  (cytosol)

8. 5-Hydroxyindoleacetaldehyde:NAD+ oxidoreductase, EC 1.2.1.3
   H2O + NAD + 5-Hydroxyindoleacetaldehyde => NADH + 2 H+ + 5-Hydroxyindoleacetate  (cytosol)

Subsystem: Tryptophan metabolism